Roseibacterium-elongatum (paromita98/RECONSTRUCTION-OF-GENOME-SCALE-METABOLIC-MODEL): stearate biosynthesis IV
Organism: Roseicyclus elongatus
82 reactions and 10 genes.

- ATP + CoA + Butyrate -> PPi + H+ + AMP + Butyryl-CoA in the cytosol. Butanoate:CoA ligase (AMP-forming) (EC 6.2.1.3), encoded by NZ_CP004372_1_176448_174988. KEGG R01176; MetaNetX MNXR106852.
- ATP + CoA + Palmitate -> PPi + H+ + AMP + Palmitoyl-CoA in the cytosol. Palmitate:CoA ligase (AMP-forming) (EC 6.2.1.3), encoded by NZ_CP004372_1_176448_174988. KEGG R01280; MetaNetX MNXR99153.
- ATP + CoA + fa1 -> PPi + AMP + fa1coa in the cytosol. FACOAL140(ISO) (EC 6.2.1.3), encoded by NZ_CP004372_1_176448_174988.
- ATP + CoA + fa4 -> PPi + AMP + fa4coa in the cytosol. FACOAL150(anteiso) (EC 6.2.1.3), encoded by NZ_CP004372_1_176448_174988.
- ATP + CoA + fa3 -> PPi + AMP + fa3coa in the cytosol. FACOAL150(ISO) (EC 6.2.1.3), encoded by NZ_CP004372_1_176448_174988.
- ATP + CoA + fa6 -> PPi + AMP + fa6coa in the cytosol. FACOAL160(ISO) (EC 6.2.1.3), encoded by NZ_CP004372_1_176448_174988.
- ATP + CoA + fa12 -> PPi + AMP + fa12coa in the cytosol. FACOAL170(anteiso) (EC 6.2.1.3), encoded by NZ_CP004372_1_176448_174988.
- ATP + CoA + fa11 -> PPi + AMP + fa11coa in the cytosol. FACOAL170(ISO) (EC 6.2.1.3), encoded by NZ_CP004372_1_176448_174988.
- (R)-3-Hydroxybutanoyl-[acyl-carrier protein] -> H2O + But-2-enoyl-[acyl-carrier protein] in the cytosol. (3R)-3-Hydroxybutanoyl-[acyl-carrier-protein] hydro-lyase (EC 4.2.1.59, 4.2.1.58, 4.2.1.60, 4.2.1.61), no gene assigned. KEGG R04428; MetaNetX MNXR94886.
- (R)-3-Hydroxyacyl-[acyl-carrier protein] <-> H2O + But-2-enoyl-[acyl-carrier protein] in the cytosol. 3-hydroxyacyl-[acyl-carrier-protein] dehydratase (n-C4:0) (EC 4.2.1.59, 4.2.1.58, 4.2.1.60, 4.2.1.61), no gene assigned.
- D-3-Hydroxyhexanoyl-[acp] <-> H2O + (2E)-Hexenoyl-[acp] in the cytosol. (3R)-3-Hydroxybutanoyl-[acyl-carrier-protein] hydro-lyase (EC 2.3.1.86), encoded by NZ_CP004372_1_564918_566282 or NZ_CP004372_1_686405_685023. KEGG R04954; MetaNetX MNXR94887.
- R-3-hydroxypalmitoyl-acyl-carrierprotein- <-> H2O + (2E)-Hexadecenoyl-[acp] in the cytosol. (3R)-3-Hydroxypalmitoyl-[acyl-carrier-protein] hydro-lyase (EC 2.3.1.86), encoded by NZ_CP004372_1_564918_566282 or NZ_CP004372_1_686405_685023. KEGG R04544; MetaNetX MNXR94881.
- (R)-3-Hydroxyoctanoyl-[acyl-carrier protein] -> H2O + (2E)-Octenoyl-[acp] in the cytosol. (3R)-3-Hydroxybutanoyl-[acyl-carrier-protein] hydro-lyase (EC 2.3.1.86), encoded by NZ_CP004372_1_564918_566282 or NZ_CP004372_1_686405_685023. KEGG R04537; MetaNetX MNXR94888.
- HMA <-> H2O + (2E)-Tetradecenoyl-[acp] in the cytosol. (3R)-3-Hydroxypalmitoyl-[acyl-carrier-protein] hydro-lyase (EC 2.3.1.86), encoded by NZ_CP004372_1_564918_566282 or NZ_CP004372_1_686405_685023. KEGG R04568; MetaNetX MNXR94879.
- NADP + R-3-hydroxypalmitoyl-acyl-carrierprotein- <-> H+ + NADPH + 3-oxohexadecanoyl-acp in the cytosol. (3R)-3-Hydroxypalmitoyl-[acyl-carrier-protein]:NADP+ oxidoreductase (EC 1.1.1.100), encoded by NZ_CP004372_1_2314027_2314761 or NZ_CP004372_1_564918_566282 or NZ_CP004372_1_686405_685023. KEGG R04543; MetaNetX MNXR94946.
- NADP + D-3-Hydroxyhexanoyl-[acp] <-> H+ + NADPH + 3-Oxohexanoyl-[acp] in the cytosol. (3R)-3-Hydroxyhexanoyl-[acyl-carrier-protein]:NADP+ oxidoreductase (EC 1.1.1.100), encoded by NZ_CP004372_1_2314027_2314761 or NZ_CP004372_1_564918_566282 or NZ_CP004372_1_686405_685023. KEGG R04953; MetaNetX MNXR94952.
- NADP + (R)-3-Hydroxybutanoyl-[acyl-carrier protein] <-> H+ + NADPH + Acetoacetyl-ACP in the cytosol. (3R)-3-Hydroxybutanoyl-[acyl-carrier protein]:NADP+ oxidoreductase (EC 1.1.1.100), encoded by NZ_CP004372_1_2314027_2314761 or NZ_CP004372_1_564918_566282 or NZ_CP004372_1_686405_685023. KEGG R04533; MetaNetX MNXR94951.
- NADP + D-3-Hydroxydodecanoyl-[acp] <-> H+ + NADPH + 3-oxododecanoyl-acp in the cytosol. (3R)-3-Hydroxydodecanoyl-[acyl-carrier-protein]:NADP+ oxidoreductase (EC 1.1.1.100), encoded by NZ_CP004372_1_2314027_2314761 or NZ_CP004372_1_564918_566282 or NZ_CP004372_1_686405_685023. KEGG R04964; MetaNetX MNXR94942.
- NADP + (R)-3-Hydroxyoctanoyl-[acyl-carrier protein] <-> H+ + NADPH + 3-oxooctanoyl-acp in the cytosol. (3R)-3-Hydroxyoctanoyl-[acyl-carrier-protein]:NADP+ oxidoreductase (EC 1.1.1.100), encoded by NZ_CP004372_1_2314027_2314761 or NZ_CP004372_1_564918_566282 or NZ_CP004372_1_686405_685023. KEGG R04536; MetaNetX MNXR94953.
- NADP + HMA <-> H+ + NADPH + 3-oxotetradecanoyl-acp in the cytosol. (3R)-3-Hydroxytetradecanoyl-[acyl-carrier-protein]:NADP+ oxidoreductase (EC 1.1.1.100), encoded by NZ_CP004372_1_2314027_2314761 or NZ_CP004372_1_564918_566282 or NZ_CP004372_1_686405_685023. KEGG R04566; MetaNetX MNXR94944.
- H+ + Octanoyl-ACP + Malonyl-acyl-carrierprotein- -> CO2 + 3-oxodecanoyl-acp + ACP in the cytosol. Octanoyl-[acyl-carrier protein]:malonyl-[acyl-carrier-protein] C-acyltransferase (decarboxylating) (EC 2.3.1.179, 2.3.1.41), encoded by NZ_CP004372_1_2315392_2316636 or NZ_CP004372_1_2337921_2339135 or NZ_CP004372_1_2444544_2443573 or NZ_CP004372_1_2865011_2863818 or NZ_CP004372_1_564918_566282 or NZ_CP004372_1_686405_685023. KEGG R04960; MetaNetX MNXR109251.
- H+ + NADPH + 3-oxodecanoyl-acp -> NADP + (R)-3-Hydroxydecanoyl-[acyl-carrier protein] in the cytosol. (3R)-3-Hydroxydecanoyl-[acyl-carrier-protein]:NADP+ oxidoreductase (EC 1.1.1.100), encoded by NZ_CP004372_1_2314027_2314761 or NZ_CP004372_1_564918_566282 or NZ_CP004372_1_686405_685023. KEGG R04534; MetaNetX MNXR94941.
- (R)-3-Hydroxydecanoyl-[acyl-carrier protein] <-> H2O + (2E)-Decenoyl-[acp] in the cytosol. (3R)-3-Hydroxybutanoyl-[acyl-carrier-protein] hydro-lyase (EC 2.3.1.86), encoded by NZ_CP004372_1_564918_566282 or NZ_CP004372_1_686405_685023. KEGG R04535; MetaNetX MNXR94876.
- H+ + Myristoyl-ACP + Malonyl-acyl-carrierprotein- -> CO2 + 3-oxohexadecanoyl-acp + ACP in the cytosol. Tetradecanoyl-[acyl-carrier protein]:malonyl-[acyl-carrier-protein] C-acyltransferase (decarboxylating) (EC 2.3.1.179, 2.3.1.41), encoded by NZ_CP004372_1_2315392_2316636 or NZ_CP004372_1_2337921_2339135 or NZ_CP004372_1_2444544_2443573 or NZ_CP004372_1_2865011_2863818 or NZ_CP004372_1_564918_566282 or NZ_CP004372_1_686405_685023. KEGG R04968; MetaNetX MNXR109257.
- H+ + Dodecanoyl-ACP + Malonyl-acyl-carrierprotein- -> CO2 + 3-oxotetradecanoyl-acp + ACP in the cytosol. dodecanoyl-[acyl-carrier-protein]:malonyl-[acyl-carrier-protein] C-acyltransferase (decarboxylating) (EC 2.3.1.179, 2.3.1.41), encoded by NZ_CP004372_1_2315392_2316636 or NZ_CP004372_1_2337921_2339135 or NZ_CP004372_1_2444544_2443573 or NZ_CP004372_1_2865011_2863818 or NZ_CP004372_1_564918_566282 or NZ_CP004372_1_686405_685023. KEGG R04726; MetaNetX MNXR109082.
- H+ + Butyryl-ACP + Malonyl-acyl-carrierprotein- -> CO2 + 3-Oxohexanoyl-[acp] + ACP in the cytosol. butyryl-[acyl-carrier protein]:malonyl-[acyl-carrier-protein] C-acyltransferase (decarboxylating) (EC 2.3.1.179, 2.3.1.41), encoded by NZ_CP004372_1_2315392_2316636 or NZ_CP004372_1_2337921_2339135 or NZ_CP004372_1_2444544_2443573 or NZ_CP004372_1_2865011_2863818 or NZ_CP004372_1_564918_566282 or NZ_CP004372_1_686405_685023. KEGG R04952; MetaNetX MNXR109245.
- H+ + Decanoyl-ACP + Malonyl-acyl-carrierprotein- -> CO2 + 3-oxododecanoyl-acp + ACP in the cytosol. Decanoyl-[acyl-carrier protein]:malonyl-[acyl-carrier-protein] C-acyltransferase (decarboxylating) (EC 2.3.1.179, 2.3.1.41), encoded by NZ_CP004372_1_2315392_2316636 or NZ_CP004372_1_2337921_2339135 or NZ_CP004372_1_2444544_2443573 or NZ_CP004372_1_2865011_2863818 or NZ_CP004372_1_564918_566282 or NZ_CP004372_1_686405_685023. KEGG R04963; MetaNetX MNXR109254.
- H+ + Hexanoyl-ACP + Malonyl-acyl-carrierprotein- -> CO2 + 3-oxooctanoyl-acp + ACP in the cytosol. hexanoyl-[acyl-carrier protein]:malonyl-[acyl-carrier-protein] C-acyltransferase (decarboxylating) (EC 2.3.1.179, 2.3.1.41), encoded by NZ_CP004372_1_2315392_2316636 or NZ_CP004372_1_2337921_2339135 or NZ_CP004372_1_2444544_2443573 or NZ_CP004372_1_2865011_2863818 or NZ_CP004372_1_564918_566282 or NZ_CP004372_1_686405_685023. KEGG R04957; MetaNetX MNXR109248.
- H2O + Dodecanoyl-ACP -> H+ + ACP + ddca in the cytosol. Dodecanoyl-[acyl-carrier-protein] hydrolase (EC 3.1.2.21), encoded by NZ_CP004372_1_597142_594761 or NZ_CP004372_1_613768_611693. KEGG R04014; MetaNetX MNXR108591.
- ATP + CoA + ddca -> PPi + H+ + AMP + Lauroyl-CoA in the cytosol. acyl-coenzyme A ligase (EC 6.2.1.3), encoded by NZ_CP004372_1_176448_174988. MetaNetX MNXR120051.
- R-3-hydroxypalmitoyl-acyl-carrierprotein- <-> H2O + 2-Hexadecenoyl-[acyl-carrier protein] in the cytosol. (3R)-3-Hydroxypalmitoyl-[acyl-carrier protein] hydro-lyase (EC 4.2.1.59, 4.2.1.58, 4.2.1.60, 4.2.1.61), no gene assigned.
- H+ + Malonyl-acyl-carrierprotein- + cis-dec-3-enoyl-[acyl-carrier protein] -> CO2 + ACP + 3-oxo-cis-dodec-5-enoyl-[acyl-carrier protein] in the cytosol. 3-oxoacyl-[acyl-carrier-protein] synthase (n-C12:1) (EC 2.3.1.179, 2.3.1.41), encoded by NZ_CP004372_1_2315392_2316636 or NZ_CP004372_1_2337921_2339135 or NZ_CP004372_1_2865011_2863818.
- H+ + NADPH + 3-oxo-cis-dodec-5-enoyl-[acyl-carrier protein] <-> NADP + (R)-3-hydroxy-cis-dodec-5-enoyl-[acyl-carrier protein] in the cytosol. 3-oxoacyl-[acyl-carrier-protein] reductase (n-C12:1) (EC 1.1.1.100), encoded by NZ_CP004372_1_2314027_2314761.
- (R)-3-hydroxy-cis-dodec-5-enoyl-[acyl-carrier protein] -> H2O + trans-3-cis-5-dodecenoyl-[acyl-carrier protein] in the cytosol. 3-hydroxyacyl-[acyl-carrier-protein] dehydratase (n-C12:1) (EC 4.2.1.59, 4.2.1.58, 4.2.1.60, 4.2.1.61), no gene assigned.
- H+ + Malonyl-acyl-carrierprotein- + cis-dodec-5-enoyl-[acyl-carrier protein] -> CO2 + ACP + 3-oxo-cis-myristol-7-eoyl-[acyl-carrier protein] in the cytosol. 3-oxoacyl-[acyl-carrier-protein] synthase (n-C14:1) (EC 2.3.1.179, 2.3.1.41), encoded by NZ_CP004372_1_2315392_2316636 or NZ_CP004372_1_2337921_2339135 or NZ_CP004372_1_2865011_2863818.
- H+ + NADPH + 3-oxo-cis-myristol-7-eoyl-[acyl-carrier protein] <-> NADP + (R)-3-hydroxy-cis-myristol-7-eoyl-[acyl-carrier protein] in the cytosol. 3-oxoacyl-[acyl-carrier-protein] reductase (n-C14:1) (EC 1.1.1.100), encoded by NZ_CP004372_1_2314027_2314761.
- (R)-3-hydroxy-cis-myristol-7-eoyl-[acyl-carrier protein] -> H2O + trans-3-cis-7-myristoleoyl-[acyl-carrier protein] in the cytosol. 3-hydroxyacyl-[acyl-carrier-protein] dehydratase (n-C14:1) (EC 4.2.1.59, 4.2.1.58, 4.2.1.60, 4.2.1.61), no gene assigned.
- H+ + Malonyl-acyl-carrierprotein- + Tetradecenoyl-ACP -> CO2 + ACP + 3-oxo-cis-palm-9-eoyl-[acyl-carrier protein] in the cytosol. 3-oxoacyl-[acyl-carrier-protein] synthase (n-C16:1) (EC 2.3.1.179, 2.3.1.41), encoded by NZ_CP004372_1_2315392_2316636 or NZ_CP004372_1_2337921_2339135 or NZ_CP004372_1_2865011_2863818.
- H+ + NADPH + 3-oxo-cis-palm-9-eoyl-[acyl-carrier protein] <-> NADP + (R)-3-hydroxy-cis-palm-9-eoyl-[acyl-carrier protein] in the cytosol. 3-oxoacyl-[acyl-carrier-protein] reductase (n-C16:1) (EC 1.1.1.100), encoded by NZ_CP004372_1_2314027_2314761.
- (R)-3-hydroxy-cis-palm-9-eoyl-[acyl-carrier protein] -> H2O + trans-3-cis-9-palmitoleoyl-[acyl-carrier protein] in the cytosol. 3-hydroxyacyl-[acyl-carrier-protein] dehydratase (n-C16:1) (EC 4.2.1.59, 4.2.1.58, 4.2.1.60, 4.2.1.61), no gene assigned.
- H+ + Malonyl-acyl-carrierprotein- + Palmitoyl-ACP -> CO2 + ACP + 3-Oxooctadecanoyl-[acyl-carrier protein] in the cytosol. 3-oxoacyl-[acyl-carrier-protein] synthase (n-C18:0) (EC 2.3.1.179, 2.3.1.41), encoded by NZ_CP004372_1_2315392_2316636 or NZ_CP004372_1_2337921_2339135 or NZ_CP004372_1_2865011_2863818.
- H+ + NADPH + 3-Oxooctadecanoyl-[acyl-carrier protein] <-> NADP + R-3-Hydroxyoctadecanoyl-acyl-carrierprotein- in the cytosol. 3-oxoacyl-[acyl-carrier-protein] reductase (n-C18:0) (EC 1.1.1.100), encoded by NZ_CP004372_1_2314027_2314761.
- R-3-Hydroxyoctadecanoyl-acyl-carrierprotein- -> H2O + trans-octadec-2-enoyl-[acyl-carrier protein] in the cytosol. 3-hydroxyacyl-[acyl-carrier-protein] dehydratase (n-C18:0) (EC 4.2.1.59, 4.2.1.58, 4.2.1.60, 4.2.1.61), no gene assigned. KEGG R07764; MetaNetX MNXR94883.
- H+ + Malonyl-acyl-carrierprotein- + Hexadecenoyl-ACP -> CO2 + ACP + 3-oxo-cis-vacc-11-enoyl-[acyl-carrier protein] in the cytosol. 3-oxoacyl-[acyl-carrier-protein] synthase (n-C18:1) (EC 2.3.1.179, 2.3.1.41), encoded by NZ_CP004372_1_2315392_2316636 or NZ_CP004372_1_2337921_2339135 or NZ_CP004372_1_2865011_2863818.
- H+ + NADPH + 3-oxo-cis-vacc-11-enoyl-[acyl-carrier protein] <-> NADP + (R)-3-hydroxy-cis-vacc-11-enoyl-[acyl-carrier protein] in the cytosol. 3-oxoacyl-[acyl-carrier-protein] reductase (n-C18:1) (EC 1.1.1.100), encoded by NZ_CP004372_1_2314027_2314761.
- (R)-3-hydroxy-cis-vacc-11-enoyl-[acyl-carrier protein] -> H2O + trans-3-cis-11-vacceoyl-[acyl-carrier protein] in the cytosol. 3-hydroxyacyl-[acyl-carrier-protein] dehydratase (n-C18:1) (EC 4.2.1.59, 4.2.1.58, 4.2.1.60, 4.2.1.61), no gene assigned.
- H2O + Decanoyl-ACP -> H+ + ACP + Decanoate in the cytosol. fatty-acyl-ACP hydrolase (EC 3.1.2.14), no gene assigned. KEGG R08158; MetaNetX MNXR111735.
- ATP + CoA + Decanoate -> PPi + H+ + AMP + Decanoyl-CoA in the cytosol. fatty-acid--CoA ligase (decanoate), peroxisomal (EC 6.2.1.3), encoded by NZ_CP004372_1_176448_174988. MetaNetX MNXR118203.
- H2O + Myristoyl-ACP -> H+ + ACP + Myristic acid in the cytosol. fatty-acyl-ACP hydrolase (EC 3.1.2.14), no gene assigned. KEGG R08159; MetaNetX MNXR111736.
- ATP + CoA + Myristic acid -> PPi + H+ + AMP + Myristoyl-CoA in the cytosol. acyl-coenzyme A ligase (EC 6.2.1.3), encoded by NZ_CP004372_1_176448_174988.
- H2O + Octanoyl-ACP -> H+ + ACP + octanoate in the cytosol. fatty-acyl-ACP hydrolase (EC 3.1.2.14), no gene assigned. KEGG R08157; MetaNetX MNXR111734.
- ATP + CoA + octanoate -> PPi + H+ + AMP + Octanoyl-CoA in the cytosol. octanoyl-CoA ligase (EC 6.2.1.3), encoded by NZ_CP004372_1_176448_174988. MetaNetX MNXR99205.
- ATP [cytosol] + CoA [cytosol] + H+ [extracellular space] + Decanoate [extracellular space] -> PPi [cytosol] + 2 H+ [cytosol] + AMP [cytosol] + Decanoyl-CoA [cytosol]. fatty-acid-CoA ligase (decanoate transport via vectoral Co-A coupling) (EC 6.2.1.3), encoded by NZ_CP004372_1_176448_174988.
- ATP [cytosol] + CoA [cytosol] + H+ [extracellular space] + ddca [extracellular space] -> PPi [cytosol] + 2 H+ [cytosol] + AMP [cytosol] + Lauroyl-CoA [cytosol]. fatty-acid-CoA ligase (dodecanoate transport via vectoral Co-A coupling) (EC 6.2.1.3), encoded by NZ_CP004372_1_176448_174988.
- ATP [cytosol] + CoA [cytosol] + H+ [extracellular space] + Myristic acid [extracellular space] -> PPi [cytosol] + 2 H+ [cytosol] + AMP [cytosol] + Myristoyl-CoA [cytosol]. fatty-acid-CoA ligase (tetradecanoate transport via vectoral Co-A coupling) (EC 6.2.1.3), encoded by NZ_CP004372_1_176448_174988.
- ATP [cytosol] + CoA [cytosol] + H+ [extracellular space] + tetradecenoate [extracellular space] -> PPi [cytosol] + H+ [cytosol] + AMP [cytosol] + Tetradecenoyl-CoA [cytosol]. fatty-acid-CoA ligase (tetradecenoate transport via vectoral Co-A coupling) (EC 6.2.1.3), encoded by NZ_CP004372_1_176448_174988.
- ATP [cytosol] + CoA [cytosol] + H+ [extracellular space] + Palmitate [extracellular space] -> PPi [cytosol] + 2 H+ [cytosol] + AMP [cytosol] + Palmitoyl-CoA [cytosol]. fatty-acid-CoA ligase (hexadecanoate transport via vectoral Co-A coupling) (EC 6.2.1.3), encoded by NZ_CP004372_1_176448_174988.
- ATP [cytosol] + CoA [cytosol] + H+ [extracellular space] + hexadecenoate [extracellular space] -> PPi [cytosol] + H+ [cytosol] + AMP [cytosol] + Hexadecenoyl-CoA [cytosol]. fatty-acid-CoA ligase (hexadecenoate transport via vectoral Co-A coupling) (EC 6.2.1.3), encoded by NZ_CP004372_1_176448_174988.
- ATP [cytosol] + CoA [cytosol] + H+ [extracellular space] + ocdca [extracellular space] -> PPi [cytosol] + 2 H+ [cytosol] + AMP [cytosol] + strcoa [cytosol]. fatty-acid-CoA ligase (octadecanoate transport via vectoral Co-A coupling) (EC 6.2.1.3), encoded by NZ_CP004372_1_176448_174988.
- ATP [cytosol] + CoA [cytosol] + H+ [extracellular space] + octadecenoate [extracellular space] -> PPi [cytosol] + H+ [cytosol] + AMP [cytosol] + Octadecenoyl-CoA [cytosol]. fatty-acid-CoA ligase (octadecenoate transport via vectoral Co-A coupling) (EC 6.2.1.3), encoded by NZ_CP004372_1_176448_174988.
- ATP [cytosol] + CoA [cytosol] + H+ [extracellular space] + Hexanoate [extracellular space] -> PPi [cytosol] + 2 H+ [cytosol] + AMP [cytosol] + Hexanoyl-CoA [cytosol]. fatty-acid-CoA ligase (hexanoate transport via vectoral Co-A coupling) (EC 6.2.1.3), encoded by NZ_CP004372_1_176448_174988.
- ATP [cytosol] + CoA [cytosol] + H+ [extracellular space] + octanoate [extracellular space] -> PPi [cytosol] + 2 H+ [cytosol] + AMP [cytosol] + Octanoyl-CoA [cytosol]. fatty-acid-CoA ligase (octanoate transport via vectoral Co-A coupling) (EC 6.2.1.3), encoded by NZ_CP004372_1_176448_174988.
- ATP + CoA + octadecynoate -> PPi + AMP + Octadecynoyl-CoA in the cytosol. fatty-acid--CoA ligase (octadecynoate) (EC 6.2.1.3), encoded by NZ_CP004372_1_176448_174988.
- H2O + Octadecanoyl-ACP -> H+ + ACP + ocdca in the cytosol. fatty-acyl-ACP hydrolase (EC 3.1.2.14), no gene assigned.
- ATP + CoA + ocdca -> PPi + H+ + AMP + strcoa in the cytosol. acyl-coenzyme A ligase (EC 6.2.1.3), encoded by NZ_CP004372_1_176448_174988. MetaNetX MNXR99164.
- ATP + CoA + Fatty acid (Iso-C16:1) <-> PPi + H+ + AMP + Iso-C16:1 CoA in the cytosol. fatty-acid--CoA ligase (Iso-C16:1) (EC 6.2.1.3), encoded by NZ_CP004372_1_176448_174988.
- ATP + CoA + Fatty acid (Anteiso-C17:1) <-> PPi + H+ + AMP + Anteiso-C17:1 CoA in the cytosol. fatty-acid--CoA ligase (anteiso-C17:1) (EC 6.2.1.3), encoded by NZ_CP004372_1_176448_174988.
- ATP + CoA + Fatty acid (Iso-C17:1) <-> PPi + H+ + AMP + Iso-C17:1 CoA in the cytosol. fatty-acid--CoA ligase (Iso-C17:1) (EC 6.2.1.3), encoded by NZ_CP004372_1_176448_174988.
- ATP + CoA + fa1 -> PPi + AMP + Iso-C14:0 CoA in the cytosol. fatty-acid--CoA ligase (Iso-C14:0) (EC 6.2.1.3), encoded by NZ_CP004372_1_176448_174988.
- ATP + CoA + fa4 -> PPi + AMP + Anteiso-C15:0 CoA in the cytosol. fatty-acid--CoA ligase (anteiso-C15:0) (EC 6.2.1.3), encoded by NZ_CP004372_1_176448_174988.
- ATP + CoA + fa3 -> PPi + AMP + Iso-C15:0 CoA in the cytosol. fatty-acid--CoA ligase (Iso-C15:0) (EC 6.2.1.3), encoded by NZ_CP004372_1_176448_174988.
- ATP + CoA + fa6 -> PPi + AMP + Iso-C16:0 CoA in the cytosol. fatty-acid--CoA ligase (Iso-C16:0) (EC 6.2.1.3), encoded by NZ_CP004372_1_176448_174988.
- ATP + CoA + fa11 -> PPi + AMP + Iso-C17:0 CoA in the cytosol. fatty-acid--CoA ligase (Iso-C17:0) (EC 6.2.1.3), encoded by NZ_CP004372_1_176448_174988.
- ATP + CoA + Oleate -> PPi + H+ + AMP + cis-octadec-9-enoyl-coa in the cytosol. acyl coa transferase (c18:1(c9)) (EC 6.2.1.3), encoded by NZ_CP004372_1_176448_174988. MetaNetX MNXR122919.
- 12 H+ + 8 NADPH + 4 Malonyl-acyl-carrierprotein- + Iso-C6:0 ACP -> 4 H2O + 4 CO2 + 8 NADP + 4 ACP + Iso-C14:0 ACP in the cytosol. b-ketoacyl synthetase (Iso-C14:0) (EC 2.3.1.179, 2.3.1.41), encoded by NZ_CP004372_1_2315392_2316636 or NZ_CP004372_1_2337921_2339135 or NZ_CP004372_1_2865011_2863818.
- 12 H+ + 8 NADPH + 4 Malonyl-acyl-carrierprotein- + Iso-C7:0 ACP -> 4 H2O + 4 CO2 + 8 NADP + 4 ACP + iso-C15:0 ACP in the cytosol. b-ketoacyl synthetase (Iso-C15:0) (EC 2.3.1.179, 2.3.1.41), encoded by NZ_CP004372_1_2315392_2316636 or NZ_CP004372_1_2337921_2339135 or NZ_CP004372_1_2865011_2863818.
- 15 H+ + 10 NADPH + 5 Malonyl-acyl-carrierprotein- + Fatty Acid (n-C5:0 ACP) -> 5 H2O + 5 CO2 + 10 NADP + 5 ACP + pentadecanoyl-ACP (n-C15:0ACP) in the cytosol. b-ketoacyl synthetase (C15:0) (EC 2.3.1.179, 2.3.1.41), encoded by NZ_CP004372_1_2315392_2316636 or NZ_CP004372_1_2337921_2339135 or NZ_CP004372_1_2865011_2863818.
- 15 H+ + 10 NADPH + 5 Malonyl-acyl-carrierprotein- + Iso-C6:0 ACP -> 5 H2O + 5 CO2 + 10 NADP + 5 ACP + Iso-C16:0 ACP in the cytosol. b-ketoacyl synthetase (Iso-C16:0) (EC 2.3.1.179, 2.3.1.41), encoded by NZ_CP004372_1_2315392_2316636 or NZ_CP004372_1_2337921_2339135 or NZ_CP004372_1_2865011_2863818.
- 18 H+ + 12 NADPH + 6 Malonyl-acyl-carrierprotein- + Fatty Acid (n-C5:0 ACP) -> 6 H2O + 6 CO2 + 12 NADP + 6 ACP + heptadecanoyl-ACP (n-C17:0ACP) in the cytosol. b-ketoacyl synthetase (C17:0) (EC 2.3.1.179, 2.3.1.41), encoded by NZ_CP004372_1_2315392_2316636 or NZ_CP004372_1_2337921_2339135 or NZ_CP004372_1_2865011_2863818.
- H+ + Malonyl-acyl-carrierprotein- -> CO2 + Acetyl-ACP in the cytosol. MALONYL-ACPDECARBOX-RXN (EC 2.3.1.179, 2.3.1.41), encoded by NZ_CP004372_1_2315392_2316636 or NZ_CP004372_1_2337921_2339135 or NZ_CP004372_1_2865011_2863818.
- H+ + Malonyl-acyl-carrierprotein- + Acetyl-ACP -> CO2 + Acetoacetyl-ACP + ACP in the cytosol. Acyl-[acyl-carrier-protein]:malonyl-[acyl-carrier-protein] C-acyltransferase (decarboxylating) (EC 2.3.1.179, 2.3.1.41), encoded by NZ_CP004372_1_2315392_2316636 or NZ_CP004372_1_2337921_2339135 or NZ_CP004372_1_2444544_2443573 or NZ_CP004372_1_2865011_2863818 or NZ_CP004372_1_564918_566282 or NZ_CP004372_1_686405_685023. KEGG R04355; MetaNetX MNXR100912.
- H2O + Stearoyl-[acyl-carrier protein] -> H+ + ACP + ocdca in the cytosol. RXN-9548 (EC 3.1.2.14), no gene assigned.

Genes: NZ_CP004372_1_176448_174988, NZ_CP004372_1_564918_566282, NZ_CP004372_1_686405_685023, NZ_CP004372_1_2314027_2314761, NZ_CP004372_1_2315392_2316636, NZ_CP004372_1_2337921_2339135, NZ_CP004372_1_2444544_2443573, NZ_CP004372_1_2865011_2863818, NZ_CP004372_1_597142_594761, NZ_CP004372_1_613768_611693